Glycine, serine, alanine, and threonine metabolism in an organism or community that the file does not name
Subsystem of B_uniformis_HM_715 (behzadk/ParaGEM), a genome-scale metabolic model of an organism or community that the file does not name. It holds 3 reactions and 3 genes.
The model file names no subsystems; reactions are grouped by the subsystem or pathway that their identifiers have in BiGG, VMH, KEGG or MetaCyc, so a group may be only a fragment of its pathway.

reaction | equation | compartment | EC | gene rule | PMID
GLYATi: Glycine C acetyltransferase  irreversible | L-2-Amino-3-oxobutanoate + CoA → Acetyl-CoA + Glycine | cytosol | 2.3.1.37 | EIY81762_1 | -
THRA2i: L-allo-Threonine Aldolase | L-Allo-threonine → Acetaldehyde + Glycine | cytosol | 4.1.2.5 | EIY71540_1 or EIY74255_1 | -
THRAi: Threonine aldolase | L-Threonine → Acetaldehyde + Glycine | cytosol | 4.1.2.5 | EIY71540_1 or EIY74255_1 | -

Genes: EIY81762_1, EIY71540_1, EIY74255_1